2702.512 (emmamglass/bacterialvaginosis_interactions): Phenylalanine, tyrosine and tryptophan biosynthesis
Organism: Gardnerella vaginalis
16 reactions and 14 genes.
The model file names no subsystems; reactions are grouped by the subsystem or pathway that their identifiers have in BiGG, VMH, KEGG or MetaCyc, so a group may be only a fragment of its pathway.
Gene identifiers with a prefix, such as daa:AKL17_1428, appear to be sequence matches in KEGG and can belong to other species.

reaction | equation | compartment | EC | gene rule | PMID
ANPRT | Anthranilate + PRPP -> N-5-phosphoribosyl-anthranilate + PPi + H+ | cytosol | 2.4.2.18 | daa:AKL17_1428 | -
N-(5-Phospho-beta-D-ribosyl)anthranilate ketol-isomerase | N-5-phosphoribosyl-anthranilate <-> 1-(2-carboxyphenylamino)-1-deoxyribulose 5-phosphate | cytosol | 5.3.1.24 | - | -
1-(2-Carboxyphenylamino)-1-Deoxy-D-Ribulose-5-Phosphate Carboxy-Lyase(Cyclizing) | 1-(2-carboxyphenylamino)-1-deoxyribulose 5-phosphate + H+ -> H2O + CO2 + Indoleglycerol phosphate | cytosol | 4.1.1.48 | - | -
(1S,2R)-1-C-(Indol-3-Yl)Glycerol 3-Phosphate D-Glyceraldehyde-3-Phosphate-Lyase | Indoleglycerol phosphate <-> indol + Glyceraldehyde3-phosphate | cytosol | 4.1.2.8, 4.2.1.20 | gva:HMPREF0424_1349 | -
L-Serine hydro-lyase (adding indoleglycerol-phosphate) | L-Serine + indol -> L-Tryptophan + H2O | cytosol | 4.2.1.122, 4.2.1.20 | gva:HMPREF0424_1349 | -
ATP:shikimate 3-phosphotransferase | Shikimate + ATP <-> 3-phosphoshikimate + ADP + H+ | cytosol | 2.7.1.71 | gva:HMPREF0424_0380 | -
3-Phosphoshikimate 1-Carboxyvinyltransferase | Phosphoenolpyruvate + 3-phosphoshikimate -> Phosphate + 5-O--1-Carboxyvinyl-3-phosphoshikimate | cytosol | 2.5.1.19 | gva:HMPREF0424_0622 | -
Chorismate Synthase | 5-O--1-Carboxyvinyl-3-phosphoshikimate -> Chorismate + Phosphate | cytosol | 4.2.3.5 | gva:HMPREF0424_0379 | -
Chorismate Mutase | Chorismate -> Prephenate | cytosol | 5.4.99.5 | gva:HMPREF0424_0482 or gva:HMPREF0424_0113 | -
Prephenate Dehydratase | Prephenate + H+ -> Phenylpyruvate + H2O + CO2 | cytosol | 4.2.1.51, 4.2.1.91 | bbay:A4V04_08065 or gva:HMPREF0424_0482 or vfi:VF_1270 | -
Prephenate Dehydrogenase | NAD + Prephenate -> NADH + CO2 + p-hydroxyphenylpyruvate | cytosol | 1.3.1.12 | gva:HMPREF0424_0483 | -
L-Arogenate hydro-lyase (decarboxylating) | Pretyrosine + H+ -> L-Phenylalanine + H2O + CO2 | cytosol | 4.2.1.51, 4.2.1.91 | bbay:A4V04_08065 or gva:HMPREF0424_0482 or vfi:VF_1270 | -
Dahpsyn-Rxn.N | H2O + Phosphoenolpyruvate + D-Erythrose4-phosphate -> Phosphate + DAHP | cytosol | 2.5.1.54, 4.1.2.15 | gva:HMPREF0424_0218 | -
3-Dehydroquinate-Synthase-Rxn.D | DAHP -> 5-Dehydroquinate + Phosphate | cytosol | 4.2.3.4 | gva:HMPREF0424_0380 | -
3-DEHYDROQUINATE-DEHYDRATASE-RXN | 5-Dehydroquinate <-> 3-Dehydroshikimate + H2O | cytosol | 4.2.1.10 | gva:HMPREF0424_0381 | -
Shikimate 5-Dehydrogenase | NADP + Shikimate <-> NADPH + H+ + 3-Dehydroshikimate | cytosol | 1.1.1.25, 1.1.1.282 | gva:HMPREF0424_0911 or ptp:RCA23_c30470 | -

Genes: daa:AKL17_1428, gva:HMPREF0424_0380, bbay:A4V04_08065, gva:HMPREF0424_0482, vfi:VF_1270, gva:HMPREF0424_0381, gva:HMPREF0424_0379, gva:HMPREF0424_0218, gva:HMPREF0424_0113, gva:HMPREF0424_0911, ptp:RCA23_c30470, gva:HMPREF0424_1349, gva:HMPREF0424_0483, gva:HMPREF0424_0622